ModelinRefCondition_cmp (SystemsBioinformatics/cbmpy): genome-scale metabolic model of an organism or community that the file does not name
File ModelinRefCondition_cmp.xml in the GitHub repository SystemsBioinformatics/cbmpy.
Model "FAMESynFBAModel_5a03c09ddb57799ed03435916b9114e0" (cbmpy_fbc_model) generated with CBMPy (0.7.3.346) on Sun, 14 Aug 2016 00:00:35.

The model has 905 reactions, 817 metabolites and 0 genes. Metabolites by compartment: cytosol 696, periplasm 59, extracellular space 52, thylakoid lumen 10.
The model file names no subsystems; reactions are grouped by the subsystem or pathway that their identifiers have in BiGG, VMH, KEGG or MetaCyc, so a group may be only a fragment of its pathway.

Subsystems (reactions, genes):
- Cell Envelope Biosynthesis: 70, 0
- Cofactor and Prosthetic Group Biosynthesis: 67, 0
- Exchange and demand reactions: 61, 0
- Reactions with no subsystem: 47, 0
- Transport, Outer Membrane Porin: 44, 0
- Nucleotide Salvage Pathway: 40, 0
- Transport: 35, 0
- Arginine and proline metabolism: 34, 0
- Fatty acid biosynthesis: 30, 0
- Glycerophospholipid metabolism: 24, 0
- Transport, Inner Membrane: 23, 0
- Galactolipids metabolism: 23, 0
- Glycolysis / Gluconeogenesis: 22, 0
- Alternate Carbon Metabolism: 19, 0
- Tyrosine, Tryptophan, and Phenylalanine Metabolism: 19, 0
- tRNA charging: 19, 0
- Porphyrin and chlorophyll metabolism: 19, 0
- Purine and Pyrimidine Biosynthesis: 17, 0
- Oxidative Phosphorylation: 16, 0
- Valine, leucine, and isoleucine metabolism: 14, 0
- Carotenoid biosynthesis: 13, 0
- Pentose phosphate pathway: 12, 0
- Folate Metabolism: 12, 0
- Photosynthesis: 11, 0
- Inorganic Ion Transport and Metabolism: 11, 0
- Sulfolipid Biosynthesis: 10, 0
- Histidine metabolism: 10, 0
- Threonine and Lysine Metabolism: 10, 0
- Citric Acid Cycle: 7, 0
- Ubiquinone and other pterpenoids biosynthesis: 7, 0
- Alanine and Aspartate Metabolism: 6, 0
- Cysteine Metabolism: 6, 0
- Glutamate metabolism: 6, 0
- Lipopolysaccharide Biosynthesis / Recycling: 5, 0
- Pyruvate metabolism: 5, 0
- Glyoxylate and dicarboxylate metabolism: 5, 0
- Nitrogen metabolism: 5, 0
- Methionine Metabolism: 5, 0
- Vitamins and Cofactor Biosynthesis: 4, 0
- Riboflavin metabolism: 3, 0
- Starch and sucrose metabolism: 3, 0
- Fructose and mannose metabolism: 3, 0
- Terpenoid backbone biosynthesis: 3, 0
- Methylglyoxal Metabolism: 3, 0
- Anaplerotic Reactions: 3, 0
- Membrane Lipid Metabolism: 3, 0
- Peptidoglycan biosynthesis: 2, 0
- Vitamin B6 metabolism: 2, 0
- Butanoate metabolism: 2, 0
- Glyoxylate Metabolism: 2, 0
- Cofactor biosynthesis: Vitamin B12: 2, 0
- Heme Degradation: 2, 0
- PHB byosynthesis: 2, 0
- Nucleotides: 2, 0
- cyanophycin metabolism: 2, 0
- Central Metabolism: 2, 0
- Steroid biosynthesis: 2, 0
- Purine metabolism: 2, 0
- NAD Metabolism: 2, 0
- Pyrimidine metabolism: 2, 0
- Gluconeogenesis: 2, 0
- Glycine, serine, alanine, and threonine metabolism: 2, 0
- Polyprenyl Metabolism: 2, 0
- Glycogen and sucrose metabolism: 2, 0
- Tyrosine metabolism: 2, 0
- Folate biosynthesis: 2, 0
- Galactose metabolism: 2, 0
- Glutathione metabolism: 2, 0
- Glycine and Serine Metabolism: 2, 0
- Purine synthesis: 2, 0
- Transport: Thylakoid Membrane: 2, 0
- Nucleotide Metabolism: 1, 0
- Tetrahydrobiopterin: 1, 0
- ROS Detoxification: 1, 0
- Respiration: 1, 0
- Carbon fixation: 1, 0
- TCA cycle: 1, 0
- Amino Acid Metabolism: 1, 0
- Sulfur Cysteine and methionine metabolism: 1, 0
- Sterol Metabolism: 1, 0
- beta-Alanine metabolism: 1, 0
- Pyridoxine Metabolism: 1, 0
- Hydrogen production: 1, 0
- Phenylalanine metabolism: 1, 0
- Transport, Outer Membrane: 1, 0
- Cholesterol metabolism: 1, 0
- Thiamin Biosynthesis: 1, 0
- Thiamine metabolism: 1, 0
- CoA Biosynthesis: 1, 0
- Transport, extracellular: 1, 0
- Urea cycle/amino group metabolism: 1, 0
- Calvin cycle/Pentose phosphate pathway: 1, 0
- Biomass and maintenance functions: 1, 0
- IMP Biosynthesis: 1, 0
- Transport, ABC system: 1, 0
- Vitamin B12 metabolism: 1, 0
- COA SYNTHESIS: 1, 0
- Tryptophan metabolism: 1, 0
- Peptidoglycan Metabolism: 1, 0
- Cofactor and Prosthetic Group Biosynthesis, Porphyrin and Chlorophyll Metabolism: 1, 0
- Heme synthesis: 1, 0
- Inositol phosphate metabolism: 1, 0
- Terpenoid Biosynthesis: 1, 0
- Phenylalanine, tyrosine and tryptophan biosynthesis: 1, 0
- Glycerolipid metabolism: 1, 0
- Phylloquinone biosynthesis: 1, 0
- Glycine, serine and threonine metabolism: 1, 0
- Methionine and cysteine metabolism: 1, 0
- UREA CYCLE: 1, 0
- Photorespiration/Glyoxylate Degredation: 1, 0
- Aminosugar metabolism: 1, 0
- Carbohydrate Metabolism: 1, 0

Biomass reaction BiomassLipid: 0.13211 Digalactosyl-diacylglycerol(n-C16) + 0.009757 Digalactosyl-diacylglycerol(n-C16_1) + 0.00226 Digalactosyl-diacylglycerol(n-C18_0) + 0.002953 Digalactosyl-diacylglycerol(n-C18_1) + 0.002953 Digalactosyl-diacylglycerol(n-C18_1) + 0.033727 Digalactosyl-diacylglycerol(n-C18_2) + 0.073361 Digalactosyl-diacylglycerol(n-C18_3) + 0.000963 Digalactosyl-diacylglycerol(n-C18_3) + 0.00398 Digalactosyl-diacylglycerol(n-C18_4) + 0.192938 1,2-Diacyl-3-beta-D-galactosyl-sn-glycerol (n-C16) + 0.01123 1,2-Diacyl-3-beta-D-galactosyl-sn-glycerol (n-C16_1) + 0.000497 1,2-Diacyl-3-beta-D-galactosyl-sn-glycerol (n-C18_0) + 0.004602 1,2-Diacyl-3-beta-D-galactosyl-sn-glycerol (n-C18_1) + 0.004602 1,2-Diacyl-3-beta-D-galactosyl-sn-glycerol (n-C18_1) + 0.061434 1,2-Diacyl-3-beta-D-galactosyl-sn-glycerol (n-C18_2) + 0.091587 1,2-Diacyl-3-beta-D-galactosyl-sn-glycerol (n-C18_3) + 0.00046 1,2-Diacyl-3-beta-D-galactosyl-sn-glycerol (n-C18_3) + 0.002761 1,2-Diacyl-3-beta-D-galactosyl-sn-glycerol (n-C18_4) + 0.05087 Phosphatidylglycerol (dihexadecanoyl, n-C16_0) + 0.000867 Phosphatidylglycerol (dihexadec-9-enoyl, n-C16_1) + 0.001744 Phosphatidylglycerol (dioctadecanoyl, n-C18_0) + 0.003246 Phosphatidylglycerol (dioctadec-9-enoyl, n-C18_1) + 0.003246 Phosphatidylglycerol (dioctadec-enoyl, n-C18_1) + 0.032967 Phosphatidylglycerol (dioctadec-9-12-dienoyl, n-C18_2) + 6e-06 Phosphatidylglycerol (dioctadec-6-9-12-trienoyl, n-C18_3) + 0.008236 Phosphatidylglycerol (dioctadec-9-12-15-trienoyl, n-C18_3) + 6e-06 Phosphatidylglycerol (dioctadec-6-9-12-15-tetraenoyl, n-C18_4) + 0.151958 Sulfoquinovosyldiacylglycerol (n-C16_0) + 0.017555 Sulfoquinovosyldiacylglycerol (n-C16_1) + 0.003336 Sulfoquinovosyldiacylglycerol (n-C18_0) + 0.01952 Sulfoquinovosyldiacylglycerol (n-C18_1) + 0.01952 Sulfoquinovosyldiacylglycerol (n-C18_1) + 0.051887 Sulfoquinovosyldiacylglycerol (n-C18_2) + 0.001606 Sulfoquinovosyldiacylglycerol (n-C18_3) + 0.002224 Sulfoquinovosyldiacylglycerol (n-C18_3) + 6e-06 Sulfoquinovosyldiacylglycerol (n-C18_4) => Biomass Lipid

Biomass reaction BiomassProtein: 0.0849442 L-Alanine + 0.050423 L-Arginine + 0.0405602 L-Asparagine + 0.050323 L-Aspartate + 0.00996374 L-Cysteine + 0.0556556 L-Glutamine + 0.0605881 L-Glutamate + 0.0738726 Glycine + 0.018619 L-Histidine + 0.0628011 L-Isoleucine + 0.114131 L-Leucine + 0.0418688 L-Lysine + 0.0196255 L-Methionine + 0.040158 L-Phenylalanine + 0.0513274 L-Proline + 0.0580707 L-Serine + 0.0549512 L-Threonine + 0.0154991 L-Tryptophan + 0.0291865 L-Tyrosine + 0.0674315 L-Valine + 4.32 ATP + 4.32 H2O => 4.32 ADP + 4.32 Phosphate + 4.32 H+ + Biomass Protein